# Cardiolipin Biosynthesis CL(i-12:0/a-17:0/a-17:0/i-15:0)[rac] (SMP0419841)

Organism: Mus musculus
Category: Metabolite Pathway / Metabolic

## Summary
Cardiolipin (CL) is an important component of the inner mitochondrial membrane where it constitutes about 20% of the total lipid composition. It is essential for the optimal function of numerous enzymes that are involved in mitochondrial energy metabolism (Wikipedia). Cardiolipin biosynthesis occurs mainly in the mitochondria, but there also exists an alternative synthesis route for CDP-diacylglycerol that takes place in the endoplasmic reticulum. This second route may supplement this pathway. All membrane-localized enzymes are coloured dark green in the image. First, dihydroxyacetone phosphate (or glycerone phosphate) from glycolysis is used by the cytosolic enzyme glycerol-3-phosphate dehydrogenase [NAD(+)] to synthesize sn-glycerol 3-phosphate. Second, the mitochondrial outer membrane enzyme glycerol-3-phosphate acyltransferase esterifies an acyl-group to the sn-1 position of sn-glycerol 3-phosphate to form 1-acyl-sn-glycerol 3-phosphate (lysophosphatidic acid or LPA). Third, the enzyme 1-acyl-sn-glycerol-3-phosphate acyltransferase converts LPA into phosphatidic acid (PA or 1,2-diacyl-sn-glycerol 3-phosphate) by esterifying an acyl-group to the sn-2 position of the glycerol backbone. PA is then transferred to the inner mitochondrial membrane to continue cardiolipin synthesis. Fourth, magnesium-dependent phosphatidate cytidylyltransferase catalyzes the conversion of PA into CDP-diacylglycerol. Fifth, CDP-diacylglycerol--glycerol-3-phosphate 3-phosphatidyltransferase synthesizes phosphatidylglycerophosphate (PGP). Sixth, phosphatidylglycerophosphatase and protein-tyrosine phosphatase dephosphorylates PGP to form phosphatidylglycerol (PG). Last, cardiolipin synthase catalyzes the synthesis of cardiolipin by transferring a phosphatidyl group from a second CDP-diacylglycerol to PG. It requires a divalent metal cation cofactor.

## Reactions among these elements
1. Dihydroxyacetone phosphate + NADH => Glycerol 3-phosphate + NAD; enzyme: Glycerol-3-phosphate dehydrogenase [NAD(+)], cytoplasmic (Gpd1)
2. Isododecanoyl-CoA + Glycerol 3-phosphate => Coenzyme A + LysoPA(i-12:0/0:0); enzyme: Glycerol-3-phosphate acyltransferase
3. LysoPA(i-12:0/0:0) + Anteisoheptadecanoyl-CoA => PA(i-12:0/a-17:0) + Coenzyme A; enzyme: 1-Acyl-sn-glycerol-3-phosphate acyltransferase epsilon
4. Cytidine triphosphate + PA(i-12:0/a-17:0) => Pyrophosphate + CDP-DG(i-12:0/a-17:0); enzyme: Phosphatidate cytidylyltransferase 2
5. CDP-DG(i-12:0/a-17:0) + Glycerol 3-phosphate => PGP(i-12:0/a-17:0) + Cytidine monophosphate; enzyme: CDP-diacylglycerol--glycerol-3-phosphate 3-phosphatidyltransferase, mitochondrial

## Proteins
Glycerol-3-phosphate dehydrogenase [NAD(+)], cytoplasmic (Gpd1, P13707); Glycerol-3-phosphate dehydrogenase [NAD(+)], cytoplasmic (Gpd1, Q5DTS5); 1-Acyl-sn-glycerol-3-phosphate acyltransferase epsilon (Agpat5, Q9D1E8); 1-acyl-sn-glycerol-3-phosphate acyltransferase epsilon (Agpat5, Q8CGN6); Phosphatidate cytidylyltransferase 2 (Cds2, Q99L43); Phosphatidate cytidylyltransferase 2 (Cds2, Q6NSU1); CDP-diacylglycerol--glycerol-3-phosphate 3-phosphatidyltransferase, mitochondrial (Pgs1, Q8BHF7); CDP-diacylglycerol--glycerol-3-phosphate 3-phosphatidyltransferase, mitochondrial (Pgs1, Q8R4R7); Phosphatidylglycerophosphatase and protein-tyrosine phosphatase 1 (Ptpmt1, Q66GT5); Phosphatidylglycerophosphatase and protein-tyrosine phosphatase 1 (Ptpmt1, Q9D622); Glycerol-3-phosphate acyltransferase; Cardiolipin synthase

## Genes in the diagram
Gpam, Crls1

## Metabolites
Anteisoheptadecanoyl-CoA; CDP-DG(a-17:0/i-15:0); CDP-DG(i-12:0/a-17:0); Coenzyme A; Cytidine monophosphate; Cytidine triphosphate; Dihydroxyacetone phosphate; Glycerol 3-phosphate; Hydrogen Ion; Isododecanoyl-CoA; LysoPA(i-12:0/0:0); NAD; NADH; PA(i-12:0/a-17:0); PG(16:0/16:0); PGP(i-12:0/a-17:0); Phosphate; Pyrophosphate; Water

## References
PMID 3027100, PMID 3755721, PMID 3015943, PMID 1721057, PMID 16682971, PMID 16141072